# Degradation of aromatic compounds - Actinobacillus lignieresii
KEGG pathway alig01220
Organism: Actinobacillus lignieresii (Prokaryotes > Bacteria > other Gammaproteobacteria > Actinobacillus)
Projected from a reference pathway through KEGG orthologs, so not all of it need apply to this organism.
Class: Pathway map

Microorganisms are known to be capable of degrading diverse chemical substances including man-made chemicals in the environment that are mostly aromatic compounds. This diagram illustrates combination patterns of reaction modules for biodegradation of aromatic compounds, consisting of three main types of ring dihydroxylation modules, followed by meta- or ortho-cleavage modules, together with an optional preprocessing module for converting methyl group to carboxyl group on the aromatic ring.

Reactions:
2-Hydroxymuconate <=> gamma-Oxalocrotonate (R03966, EC 5.3.2.6). Catalysed by 4-oxalocrotonate tautomerase: pptA (NCTC10568_01503).
Acetaldehyde => Acetyl-CoA. Acetaldehyde + CoA + NAD+ <=> Acetyl-CoA + NADH + H+ (R00228, EC 1.2.1.10). Catalysed by acetaldehyde dehydrogenase / alcohol dehydrogenase: adh2_1 (NCTC10568_00289), adh2_2 (NCTC10568_00290).
2-Hydroxy-5-methyl-cis,cis-muconate <=> 2-Oxo-5-methyl-cis-muconate (R05389, EC 5.3.2.6). Catalysed by 4-oxalocrotonate tautomerase: pptA.
3-Carboxy-cis,cis-muconate => 2-Carboxy-2,5-dihydro-5-oxofuran-2-acetate. 2-Carboxy-2,5-dihydro-5-oxofuran-2-acetate <=> 3-Carboxy-cis,cis-muconate (R03307, EC 5.5.1.2). Catalysed by 3-carboxy-cis,cis-muconate cycloisomerase: argH_1 (NCTC10568_00404).
Phenol => 4-Hydroxybenzoate. 4-Hydroxybenzoate <=> Phenol + CO2 (R01238, EC 4.1.1.61). Catalysed by flavin prenyltransferase: ubiX (NCTC10568_00702).
4-Hydroxyphenylacetate => 3,4-Dihydroxyphenylacetate. 4-Hydroxyphenylacetate + Oxygen + NADH + H+ <=> 3,4-Dihydroxyphenylacetate + NAD+ + H2O (R02698, EC 1.14.14.9). Catalysed by flavin reductase (NADH): hpaC (NCTC10568_01672).
1-Hydroxymethylnaphthalene => 1-Naphthaldehyde. 1-Hydroxymethylnaphthalene + NAD+ <=> 1-Naphthaldehyde + NADH + H+ (R06917, EC 1.1.1.1). Catalysed by S-(hydroxymethyl)glutathione dehydrogenase / alcohol dehydrogenase: adh1 (NCTC10568_01510); acetaldehyde dehydrogenase / alcohol dehydrogenase: adh2_1, adh2_2; alcohol dehydrogenase, propanol-preferring: adh3 (NCTC10568_02355).
(2-Naphthyl)methanol => 2-Naphthaldehyde. (2-Naphthyl)methanol + NAD+ <=> 2-Naphthaldehyde + NADH + H+ (R06927, EC 1.1.1.1). Catalysed by S-(hydroxymethyl)glutathione dehydrogenase / alcohol dehydrogenase: adh1; acetaldehyde dehydrogenase / alcohol dehydrogenase: adh2_1, adh2_2; alcohol dehydrogenase, propanol-preferring: adh3.
